# Cardiolipin Biosynthesis CL(8:0/i-15:0/i-15:0/25:0) (SMP0395582)

Organism: Homo sapiens
Category: Metabolite Pathway / Metabolic

## Description
Cardiolipin (CL) is an important component of the inner mitochondrial membrane where it constitutes about 20% of the total lipid composition. It is essential for the optimal function of numerous enzymes that are involved in mitochondrial energy metabolism (Wikipedia). Cardiolipin biosynthesis occurs mainly in the mitochondria, but there also exists an alternative synthesis route for CDP-diacylglycerol that takes place in the endoplasmic reticulum. This second route may supplement this pathway. All membrane-localized enzymes are coloured dark green in the image. First, dihydroxyacetone phosphate (or glycerone phosphate) from glycolysis is used by the cytosolic enzyme glycerol-3-phosphate dehydrogenase [NAD(+)] to synthesize sn-glycerol 3-phosphate. Second, the mitochondrial outer membrane enzyme glycerol-3-phosphate acyltransferase esterifies an acyl-group to the sn-1 position of sn-glycerol 3-phosphate to form 1-acyl-sn-glycerol 3-phosphate (lysophosphatidic acid or LPA). Third, the enzyme 1-acyl-sn-glycerol-3-phosphate acyltransferase converts LPA into phosphatidic acid (PA or 1,2-diacyl-sn-glycerol 3-phosphate) by esterifying an acyl-group to the sn-2 position of the glycerol backbone. PA is then transferred to the inner mitochondrial membrane to continue cardiolipin synthesis. Fourth, magnesium-dependent phosphatidate cytidylyltransferase catalyzes the conversion of PA into CDP-diacylglycerol. Fifth, CDP-diacylglycerol--glycerol-3-phosphate 3-phosphatidyltransferase synthesizes phosphatidylglycerophosphate (PGP). Sixth, phosphatidylglycerophosphatase and protein-tyrosine phosphatase dephosphorylates PGP to form phosphatidylglycerol (PG). Last, cardiolipin synthase catalyzes the synthesis of cardiolipin by transferring a phosphatidyl group from a second CDP-diacylglycerol to PG. It requires a divalent metal cation cofactor.

## References
PMID 16678169, PMID 21173190, PMID 22409430, PMID 16460752, PMID 24549054, PMID 7772607, PMID 14702039, PMID 17974005